# Cardiolipin Biosynthesis CL(13:0/18:0/19:0/20:0) (SMP0195475)

Organism: Homo sapiens
Category: Metabolite Pathway / Metabolic

## Description
Cardiolipin (CL) is an important component of the inner mitochondrial membrane where it constitutes about 20% of the total lipid composition. It is essential for the optimal function of numerous enzymes that are involved in mitochondrial energy metabolism (Wikipedia). Cardiolipin biosynthesis occurs mainly in the mitochondria, but there also exists an alternative synthesis route for CDP-diacylglycerol that takes place in the endoplasmic reticulum. This second route may supplement this pathway. All membrane-localized enzymes are coloured dark green in the image. First, dihydroxyacetone phosphate (or glycerone phosphate) from glycolysis is used by the cytosolic enzyme glycerol-3-phosphate dehydrogenase [NAD(+)] to synthesize sn-glycerol 3-phosphate. Second, the mitochondrial outer membrane enzyme glycerol-3-phosphate acyltransferase esterifies an acyl-group to the sn-1 position of sn-glycerol 3-phosphate to form 1-acyl-sn-glycerol 3-phosphate (lysophosphatidic acid or LPA). Third, the enzyme 1-acyl-sn-glycerol-3-phosphate acyltransferase converts LPA into phosphatidic acid (PA or 1,2-diacyl-sn-glycerol 3-phosphate) by esterifying an acyl-group to the sn-2 position of the glycerol backbone. PA is then transferred to the inner mitochondrial membrane to continue cardiolipin synthesis. Fourth, magnesium-dependent phosphatidate cytidylyltransferase catalyzes the conversion of PA into CDP-diacylglycerol. Fifth, CDP-diacylglycerol--glycerol-3-phosphate 3-phosphatidyltransferase synthesizes phosphatidylglycerophosphate (PGP). Sixth, phosphatidylglycerophosphatase and protein-tyrosine phosphatase dephosphorylates PGP to form phosphatidylglycerol (PG). Last, cardiolipin synthase catalyzes the synthesis of cardiolipin by transferring a phosphatidyl group from a second CDP-diacylglycerol to PG. It requires a divalent metal cation cofactor.

## References
PMID 16678169, PMID 21173190, PMID 22409430, PMID 18238778, PMID 16460752, PMID 24549054, PMID 7772607, PMID 14702039, PMID 17974005